Phosphatidylethanolamine Biosynthesis PE(22:1(13Z)/18:1(9Z)) (SMP0167044, PW168713)

Organism: Rattus norvegicus
Category: Metabolite Pathway / Metabolic
Propagated by homology from SMP0015671

Summary
Phosphatidylethanolamines (PE) are a class of phospholipids that incorporate a phosphoric acid headgroup into a diacylglycerol backbone. They are the second most abundant phospholipid in eukaryotic cell membranes, and contrary to phosphatidylcholine, it is concentrated with phosphatidylserine in the cell membrane's inner leaflet. In Homo sapiens, there exist two phosphatidylethanolamine biosynthesis pathways. In the visualization, all enzymes that are dark green in colour are membrane-localized. The first pathway synthesizes phosphatidylethanolamine from ethanolamine via the Kennedy pathway. First, the cytosol-localized enzyme choline/ethanolamine kinase catalyzes the conversion of choline into phosphocholine. Second, choline-phosphate cytidylyltransferase, localized to the endoplasmic reticulum membrane, catalyzes the conversion of phosphocholine to CDP-choline. Last, choline/ethanolaminephosphotransferase catalyzes phosphatidylcholine biosynthesis from CDP-choline. It requires either magnesium or manganese ions as cofactors. Phosphatidylethanolamine is also synthesized from phosphatidylserine at the mitochondrial inner membrane by phosphatidylserine decarboxylase. Phosphatidylserine, itself, is synthesized using a base-exchange reaction with phosphatidylcholine. This reaction is catalyzed by phosphatidylserine synthase which is located in the endoplasmic reticulum membrane.

Reactions among these elements
1. Ethanolamine + Adenosine triphosphate => O-Phosphoethanolamine + Adenosine diphosphate + Hydrogen Ion; catalysed by Choline/ethanolamine kinase (Chka)
2. CDP-ethanolamine + DG(22:1(13Z)/18:1(9Z)/0:0) => Cytidine monophosphate + PE(22:1(13Z)/18:1(9Z)); catalysed by Choline/ethanolaminephosphotransferase
3. PC(22:1(13Z)/18:1(9Z)) + L-Serine => Choline + PS(22:1(13Z)/18:1(9Z)); catalysed by Phosphatidylserine synthase
4. PS(22:1(13Z)/18:1(9Z)) => PE(22:1(13Z)/18:1(9Z)) + Carbon dioxide; catalysed by Phosphatidylserine decarboxylase

Proteins
Choline/ethanolamine kinase; Choline-phosphate cytidylyltransferase B; PhosphatidylSerine SYnthase; Choline/EthanolaminePhosphoTransferase

Genes in the diagram
Etnk2, Pcyt1b, Ptdss1, Pisd, Selenoi

Metabolites
Adenosine diphosphate; Adenosine triphosphate; Carbon dioxide; CDP-ethanolamine; Choline; Cytidine monophosphate; Cytidine triphosphate; DG(22:1(13Z)/18:1(9Z)/0:0); Ethanolamine; Hydrogen Ion; L-Serine; O-Phosphoethanolamine; PC(22:1(13Z)/18:1(9Z)); PE(22:1(13Z)/18:1(9Z)); Phosphatidylcholine; PS(22:1(13Z)/18:1(9Z)); Pyrophosphate

References
PMID 15057822, PMID 15632090, PMID 22673903